One subsystem of blankName (QuantitativeBiology/ai-hackathon-humangem), a genome-scale metabolic model of Homo sapiens: 112 reactions and 8 genes.

- CoA + O-butanoylcarnitine <-> butyryl-CoA + L-carnitine in the mitochondria. MAR00161 (EC 2.3.1.7), encoded by CRAT or CPT2. PMID 12133002, 4475632, 5810070.
- L-carnitine [cytosol] + O-butanoylcarnitine [mitochondria] <-> L-carnitine [mitochondria] + O-butanoylcarnitine [cytosol]. MAR00160, encoded by SLC25A20. PMID 14598172, 18406340, 6361812, 8132483, 1735445, 1988962, 2351134, 2355017, 7892212.
- L-carnitine [mitochondria] + L-octanoylcarnitine [cytosol] <-> L-carnitine [cytosol] + L-octanoylcarnitine [mitochondria]. MAR00162, encoded by SLC25A20. PMID 14598172, 18406340, 6361812, 8132483, 1735445, 1988962, 2351134, 2355017, 7892212.
- L-carnitine [cytosol] + O-propanoylcarnitine [mitochondria] <-> L-carnitine [mitochondria] + O-propanoylcarnitine [cytosol]. MAR02596, encoded by SLC25A20 or SLC25A29. PMID 14598172, 18406340, 6361812, 8132483, 1735445, 1988962, 2351134, 2355017, 7892212.
- CoA + L-octanoylcarnitine <-> L-carnitine + octanoyl-CoA in the mitochondria. Octanoyl-CoA:L-carnitine O-octanoyltransferase (EC 2.3.1.137), encoded by CROT. PMID 1735445, 1988962, 2355017, 6361812, 7892212.
- L-carnitine [mitochondria] + O-acetylcarnitine [cytosol] -> L-carnitine [cytosol] + O-acetylcarnitine [mitochondria]. MAR02592, encoded by SLC25A20 or SLC25A29. PMID 14598172, 18406340, 6361812, 8132483, 1735445, 1988962, 2351134, 2355017, 7892212.
- dodecanoylcarnitine [mitochondria] + L-carnitine [cytosol] <-> dodecanoylcarnitine [cytosol] + L-carnitine [mitochondria]. MAR02603, encoded by SLC22A9 or SLC22A1 or SLC25A20 or SLC25A29 or SLC22A4.
- CoA + O-acetylcarnitine <-> acetyl-CoA + L-carnitine in the mitochondria. Acetyl-CoA:carnitine O-acetyltransferase (EC 2.3.1.7), encoded by CRAT or CPT2. PMID 14598172, 2351134, 6361812, 8132483.
- CoA + O-propanoylcarnitine <-> L-carnitine + propanoyl-CoA in the mitochondria. MAR02598 (EC 2.3.1.7), encoded by CRAT or CPT2. PMID 12133002, 4475632, 5810070.
- L-carnitine [mitochondria] + malonyl-carnitine [cytosol] -> L-carnitine [cytosol] + malonyl-carnitine [mitochondria]. MAR02600, encoded by SLC22A9 or SLC22A1 or SLC25A20 or SLC25A29 or SLC22A4. PMID 14598172, 18406340, 6361812, 8132483, 1735445, 1988962, 2351134, 2355017, 7892212.
- L-carnitine [cytosol] + tridecanoylcarnitine [mitochondria] <-> L-carnitine [mitochondria] + tridecanoylcarnitine [cytosol]. MAR02606, encoded by SLC22A9 or SLC22A1 or SLC25A20 or SLC25A29 or SLC22A4.
- CoA + malonyl-carnitine <-> L-carnitine + malonyl-CoA in the mitochondria. palmitoyl-CoA:L-carnitine O-palmitoyltransferase (EC 2.3.1.7), encoded by CRAT or CPT2. PMID 1735445, 1988962, 2355017, 6361812, 7892212.
- CoA + dodecanoylcarnitine <-> lauroyl-CoA + L-carnitine in the mitochondria. MAR02604 (EC 2.3.1.7), encoded by CRAT or CPT2.
- CoA + tridecanoylcarnitine <-> L-carnitine + tridecanoyl-CoA in the mitochondria. MAR02607 (EC 2.3.1.7), encoded by CRAT or CPT2.
- L-carnitine [cytosol] + tetradecanoylcarnitine [mitochondria] <-> L-carnitine [mitochondria] + tetradecanoylcarnitine [cytosol]. MAR02609, encoded by SLC22A9 or SLC22A1 or SLC25A20 or SLC25A29 or SLC22A4.
- CoA + tetradecanoylcarnitine <-> L-carnitine + myristoyl-CoA in the mitochondria. MAR02610 (EC 2.3.1.7), encoded by CRAT or CPT2.
- L-carnitine [cytosol] + tetradecenoylcarnitine(5) [mitochondria] <-> L-carnitine [mitochondria] + tetradecenoylcarnitine(5) [cytosol]. MAR02612, encoded by SLC22A9 or SLC22A1 or SLC25A20 or SLC25A29 or SLC22A4.
- (9E)-tetradecenoyl-CoA + L-carnitine <-> CoA + tetradecenoylcarnitine(5) in the mitochondria. MAR02613 (EC 2.3.1.7), encoded by CRAT or CPT2.
- L-carnitine [cytosol] + tetradecenoylcarnitine(7) [mitochondria] <-> L-carnitine [mitochondria] + tetradecenoylcarnitine(7) [cytosol]. MAR02616, encoded by SLC22A9 or SLC22A1 or SLC25A20 or SLC25A29 or SLC22A4.
- (7Z)-tetradecenoyl-CoA + L-carnitine <-> CoA + tetradecenoylcarnitine(7) in the mitochondria. MAR02618 (EC 2.3.1.7), encoded by CRAT or CPT2.
- L-carnitine [cytosol] + tetradecenoylcarnitine(9) [mitochondria] <-> L-carnitine [mitochondria] + tetradecenoylcarnitine(9) [cytosol]. MAR02621, encoded by SLC22A9 or SLC22A1 or SLC25A20 or SLC25A29 or SLC22A4.
- 5-tetradecenoyl-CoA + L-carnitine <-> CoA + tetradecenoylcarnitine(9) in the mitochondria. MAR02622 (EC 2.3.1.7), encoded by CRAT or CPT2.
- L-carnitine [cytosol] + pentadecanoylcarnitine [mitochondria] <-> L-carnitine [mitochondria] + pentadecanoylcarnitine [cytosol]. MAR02624, encoded by SLC22A9 or SLC22A1 or SLC25A20 or SLC25A29 or SLC22A4.
- CoA + pentadecanoylcarnitine <-> L-carnitine + pentadecanoyl-CoA in the mitochondria. MAR02625 (EC 2.3.1.7), encoded by CRAT or CPT2.
- L-carnitine [cytosol] + L-palmitoylcarnitine [mitochondria] <-> L-carnitine [mitochondria] + L-palmitoylcarnitine [cytosol]. MAR02629, encoded by SLC22A9 or SLC22A1 or SLC25A20 or SLC25A29 or SLC22A4. PMID 14598172, 18406340, 6361812, 8132483, 1735445, 1988962, 2351134, 2355017, 7892212, 9399886.
- CoA + L-palmitoylcarnitine <-> L-carnitine + palmitoyl-CoA in the mitochondria. palmitoyl-CoA:L-carnitine O-palmitoyltransferase (EC 2.3.1.7), encoded by CRAT or CPT2. PMID 1735445, 1988962, 2355017, 6361812, 7892212, 7711730.
- hexadecenoylcarnitine(9) [mitochondria] + L-carnitine [cytosol] <-> hexadecenoylcarnitine(9) [cytosol] + L-carnitine [mitochondria]. MAR02634, encoded by SLC22A9 or SLC22A1 or SLC25A20 or SLC25A29 or SLC22A4.
- 7-hexadecenoyl-CoA + L-carnitine <-> CoA + hexadecenoylcarnitine(9) in the mitochondria. MAR02635 (EC 2.3.1.7), encoded by CRAT or CPT2.
- L-carnitine [cytosol] + palmitoleoyl-carnitine [mitochondria] <-> L-carnitine [mitochondria] + palmitoleoyl-carnitine [cytosol]. MAR02638, encoded by SLC22A9 or SLC22A1 or SLC25A20 or SLC25A29 or SLC22A4. PMID 14598172, 18406340, 6361812, 8132483, 1735445, 1988962, 2351134, 2355017, 7892212.
- CoA + palmitoleoyl-carnitine <-> L-carnitine + palmitoleoyl-CoA in the mitochondria. palmitoyl-CoA:L-carnitine O-palmitoyltransferase (EC 2.3.1.7), encoded by CRAT or CPT2. PMID 1735445, 1988962, 2355017, 6361812, 7892212.
- heptadecanoylcarnitine [mitochondria] + L-carnitine [cytosol] <-> heptadecanoylcarnitine [cytosol] + L-carnitine [mitochondria]. MAR02644, encoded by SLC22A9 or SLC22A1 or SLC25A20 or SLC25A29 or SLC22A4.
- CoA + heptadecanoylcarnitine <-> heptadecanoyl-CoA + L-carnitine in the mitochondria. MAR02646 (EC 2.3.1.7), encoded by CRAT or CPT2.
- heptadecenoylcarnitine(7) [mitochondria] + L-carnitine [cytosol] <-> heptadecenoylcarnitine(7) [cytosol] + L-carnitine [mitochondria]. MAR02649, encoded by SLC22A9 or SLC22A1 or SLC25A20 or SLC25A29 or SLC22A4.
- (10Z)-heptadecenoyl-CoA + L-carnitine <-> CoA + heptadecenoylcarnitine(7) in the mitochondria. MAR02650 (EC 2.3.1.7), encoded by CRAT or CPT2.
- heptadecenoylcarnitine(8) [mitochondria] + L-carnitine [cytosol] <-> heptadecenoylcarnitine(8) [cytosol] + L-carnitine [mitochondria]. MAR02652, encoded by SLC22A9 or SLC22A1 or SLC25A20 or SLC25A29 or SLC22A4.
- 9-heptadecenoyl-CoA + L-carnitine <-> CoA + heptadecenoylcarnitine(8) in the mitochondria. MAR02653 (EC 2.3.1.7), encoded by CRAT or CPT2.
- L-carnitine [cytosol] + stearoylcarnitine [mitochondria] <-> L-carnitine [mitochondria] + stearoylcarnitine [cytosol]. MAR02655, encoded by SLC22A9 or SLC22A1 or SLC25A20 or SLC25A29 or SLC22A4.
- CoA + stearoylcarnitine <-> L-carnitine + stearoyl-CoA in the mitochondria. MAR02656 (EC 2.3.1.7), encoded by CRAT or CPT2.
- L-carnitine [cytosol] + octadecenoylcarnitine(5) [mitochondria] <-> L-carnitine [mitochondria] + octadecenoylcarnitine(5) [cytosol]. MAR02658, encoded by SLC22A9 or SLC22A1 or SLC25A20 or SLC25A29 or SLC22A4.
- (13Z)-octadecenoyl-CoA + L-carnitine <-> CoA + octadecenoylcarnitine(5) in the mitochondria. MAR02659 (EC 2.3.1.7), encoded by CRAT or CPT2.
- L-carnitine [cytosol] + octadecenoylcarnitine(7) [mitochondria] <-> L-carnitine [mitochondria] + octadecenoylcarnitine(7) [cytosol]. MAR02661, encoded by SLC22A9 or SLC22A1 or SLC25A20 or SLC25A29 or SLC22A4.
- CoA + octadecenoylcarnitine(7) <-> cis-vaccenoyl-CoA + L-carnitine in the mitochondria. MAR02662 (EC 2.3.1.7), encoded by CRAT or CPT2.
- L-carnitine [cytosol] + L-oleoylcarnitine [mitochondria] <-> L-carnitine [mitochondria] + L-oleoylcarnitine [cytosol]. MAR02664, encoded by SLC22A9 or SLC22A1 or SLC25A20 or SLC25A29 or SLC22A4. PMID 14598172, 18406340, 6361812, 8132483, 1735445, 1988962, 2351134, 2355017, 7892212.
- CoA + L-oleoylcarnitine <-> L-carnitine + oleoyl-CoA in the mitochondria. MAR02665 (EC 2.3.1.7), encoded by CRAT or CPT2. PMID 1735445, 1988962, 2355017, 6361812, 7892212.
- (9E)-octadecenoylcarnitine [cytosol] + L-carnitine [mitochondria] <-> (9E)-octadecenoylcarnitine [mitochondria] + L-carnitine [cytosol]. MAR02667, encoded by SLC22A9 or SLC22A1 or SLC25A20 or SLC25A29 or SLC22A4.
- (9E)-octadecenoyl-CoA + L-carnitine <-> (9E)-octadecenoylcarnitine + CoA in the mitochondria. MAR02668 (EC 2.3.1.7), encoded by CRAT or CPT2.
- L-carnitine [cytosol] + octadecenoylcarnitine(11) [mitochondria] <-> L-carnitine [mitochondria] + octadecenoylcarnitine(11) [cytosol]. MAR02670, encoded by SLC22A9 or SLC22A1 or SLC25A20 or SLC25A29 or SLC22A4.
- (7Z)-octadecenoyl-CoA + L-carnitine <-> CoA + octadecenoylcarnitine(11) in the mitochondria. MAR02671 (EC 2.3.1.7), encoded by CRAT or CPT2.
- (6Z,9Z)-octadecadienoylcarnitine [cytosol] + L-carnitine [mitochondria] <-> (6Z,9Z)-octadecadienoylcarnitine [mitochondria] + L-carnitine [cytosol]. MAR02673, encoded by SLC22A9 or SLC22A1 or SLC25A20 or SLC25A29 or SLC22A4.
- (6Z,9Z)-octadecadienoyl-CoA + L-carnitine <-> (6Z,9Z)-octadecadienoylcarnitine + CoA in the mitochondria. MAR02674 (EC 2.3.1.7), encoded by CRAT or CPT2.
- L-carnitine [cytosol] + nonadecanoylcarnitine [mitochondria] <-> L-carnitine [mitochondria] + nonadecanoylcarnitine [cytosol]. MAR02676, encoded by SLC22A9 or SLC22A1 or SLC25A20 or SLC25A29 or SLC22A4.
- CoA + nonadecanoylcarnitine <-> L-carnitine + nonadecanoyl-CoA in the mitochondria. MAR02677 (EC 2.3.1.7), encoded by CRAT or CPT2.
- eicosanoylcarnitine [mitochondria] + L-carnitine [cytosol] <-> eicosanoylcarnitine [cytosol] + L-carnitine [mitochondria]. MAR02679, encoded by SLC22A9 or SLC22A1 or SLC25A20 or SLC25A29 or SLC22A4.
- CoA + eicosanoylcarnitine <-> eicosanoyl-CoA + L-carnitine in the mitochondria. MAR02680 (EC 2.3.1.7), encoded by CRAT or CPT2.
- eicosenoylcarnitine(7) [mitochondria] + L-carnitine [cytosol] <-> eicosenoylcarnitine(7) [cytosol] + L-carnitine [mitochondria]. MAR02682, encoded by SLC22A9 or SLC22A1 or SLC25A20 or SLC25A29 or SLC22A4.
- (13Z)-eicosenoyl-CoA + L-carnitine <-> CoA + eicosenoylcarnitine(7) in the mitochondria. MAR02683 (EC 2.3.1.7), encoded by CRAT or CPT2.
- eicosenoylcarnitine(9) [mitochondria] + L-carnitine [cytosol] <-> eicosenoylcarnitine(9) [cytosol] + L-carnitine [mitochondria]. MAR02685, encoded by SLC22A9 or SLC22A1 or SLC25A20 or SLC25A29 or SLC22A4.
- (11Z)-eicosenoyl-CoA + L-carnitine <-> CoA + eicosenoylcarnitine(9) in the mitochondria. MAR02686 (EC 2.3.1.7), encoded by CRAT or CPT2.
- eicosenoylcarnitine(11) [mitochondria] + L-carnitine [cytosol] <-> eicosenoylcarnitine(11) [cytosol] + L-carnitine [mitochondria]. MAR02688, encoded by SLC22A9 or SLC22A1 or SLC25A20 or SLC25A29 or SLC22A4.
- 9-eicosenoyl-CoA + L-carnitine <-> CoA + eicosenoylcarnitine(11) in the mitochondria. MAR02689 (EC 2.3.1.7), encoded by CRAT or CPT2.
- (8Z,11Z)-eicosadienoylcarnitine [cytosol] + L-carnitine [mitochondria] <-> (8Z,11Z)-eicosadienoylcarnitine [mitochondria] + L-carnitine [cytosol]. MAR02691, encoded by SLC22A9 or SLC22A1 or SLC25A20 or SLC25A29 or SLC22A4.
- (8Z,11Z)-eicosadienoyl-CoA + L-carnitine <-> (8Z,11Z)-eicosadienoylcarnitine + CoA in the mitochondria. MAR02692 (EC 2.3.1.7), encoded by CRAT or CPT2.
- (5Z,8Z,11Z)-eicosatrienoylcarnitine [cytosol] + L-carnitine [mitochondria] <-> (5Z,8Z,11Z)-eicosatrienoylcarnitine [mitochondria] + L-carnitine [cytosol]. MAR02695, encoded by SLC22A9 or SLC22A1 or SLC25A20 or SLC25A29 or SLC22A4.
- (5Z,8Z,11Z)-eicosatrienoyl-CoA + L-carnitine <-> (5Z,8Z,11Z)-eicosatrienoylcarnitine + CoA in the mitochondria. MAR02697 (EC 2.3.1.7), encoded by CRAT or CPT2.
- heneicosanoylcarnitine [mitochondria] + L-carnitine [cytosol] <-> heneicosanoylcarnitine [cytosol] + L-carnitine [mitochondria]. MAR02700, encoded by SLC22A9 or SLC22A1 or SLC25A20 or SLC25A29 or SLC22A4.
- CoA + heneicosanoylcarnitine <-> heneicosanoyl-CoA + L-carnitine in the mitochondria. MAR02701 (EC 2.3.1.7), encoded by CRAT or CPT2.
- docosanoylcarnitine [mitochondria] + L-carnitine [cytosol] <-> docosanoylcarnitine [cytosol] + L-carnitine [mitochondria]. MAR02703, encoded by SLC22A9 or SLC22A1 or SLC25A20 or SLC25A29 or SLC22A4.
- CoA + docosanoylcarnitine <-> docosanoyl-CoA + L-carnitine in the mitochondria. MAR02704 (EC 2.3.1.7), encoded by CRAT or CPT2.
- docosenoylcarnitine [mitochondria] + L-carnitine [cytosol] <-> docosenoylcarnitine [cytosol] + L-carnitine [mitochondria]. MAR02706, encoded by SLC22A9 or SLC22A1 or SLC25A20 or SLC25A29 or SLC22A4.
- (13Z)-docosenoyl-CoA + L-carnitine <-> CoA + docosenoylcarnitine in the mitochondria. MAR02707 (EC 2.3.1.7), encoded by CRAT or CPT2.
- docosenoylcarnitine(11) [mitochondria] + L-carnitine [cytosol] <-> docosenoylcarnitine(11) [cytosol] + L-carnitine [mitochondria]. MAR02709, encoded by SLC22A9 or SLC22A1 or SLC25A20 or SLC25A29 or SLC22A4.
- (11Z)-docosenoyl-CoA + L-carnitine <-> CoA + docosenoylcarnitine(11) in the mitochondria. MAR02710 (EC 2.3.1.7), encoded by CRAT or CPT2.
- L-carnitine [cytosol] + octadecatrienoylcarnitine [mitochondria] <-> L-carnitine [mitochondria] + octadecatrienoylcarnitine [cytosol]. MAR02712, encoded by SLC22A9 or SLC22A1 or SLC25A20 or SLC25A29 or SLC22A4.
- CoA + octadecatrienoylcarnitine <-> L-carnitine + linolenoyl-CoA in the mitochondria. MAR02713 (EC 2.3.1.7), encoded by CRAT or CPT2.
- (6Z,9Z,12Z,15Z)-octadecatetraenoylcarnitine [cytosol] + L-carnitine [mitochondria] <-> (6Z,9Z,12Z,15Z)-octadecatetraenoylcarnitine [mitochondria] + L-carnitine [cytosol]. MAR02715, encoded by SLC22A9 or SLC22A1 or SLC25A20 or SLC25A29 or SLC22A4.
- (6Z,9Z,12Z,15Z)-octadecatetraenoyl-CoA + L-carnitine <-> (6Z,9Z,12Z,15Z)-octadecatetraenoylcarnitine + CoA in the mitochondria. MAR02716 (EC 2.3.1.7), encoded by CRAT or CPT2.
- (8Z,11Z,14Z,17Z)-eicosatetraenoylcarnitine [cytosol] + L-carnitine [mitochondria] <-> (8Z,11Z,14Z,17Z)-eicosatetraenoylcarnitine [mitochondria] + L-carnitine [cytosol]. MAR02718, encoded by SLC22A9 or SLC22A1 or SLC25A20 or SLC25A29 or SLC22A4.
- (8Z,11Z,14Z,17Z)-eicosatetraenoyl-CoA + L-carnitine <-> (8Z,11Z,14Z,17Z)-eicosatetraenoylcarnitine + CoA in the mitochondria. MAR02719 (EC 2.3.1.7), encoded by CRAT or CPT2.
- (5Z,8Z,11Z,14Z,17Z)-eicosapentaenoylcarnitine [cytosol] + L-carnitine [mitochondria] <-> (5Z,8Z,11Z,14Z,17Z)-eicosapentaenoylcarnitine [mitochondria] + L-carnitine [cytosol]. MAR02722, encoded by SLC22A9 or SLC22A1 or SLC25A20 or SLC25A29 or SLC22A4.
- (5Z,8Z,11Z,14Z,17Z)-eicosapentaenoyl-CoA + L-carnitine <-> (5Z,8Z,11Z,14Z,17Z)-eicosapentaenoylcarnitine + CoA in the mitochondria. MAR02724 (EC 2.3.1.7), encoded by CRAT or CPT2.
- (7Z,10Z,13Z,16Z,19Z)-docosapentaenoylcarnitine [cytosol] + L-carnitine [mitochondria] <-> (7Z,10Z,13Z,16Z,19Z)-docosapentaenoylcarnitine [mitochondria] + L-carnitine [cytosol]. MAR02727, encoded by SLC22A9 or SLC22A1 or SLC25A20 or SLC25A29 or SLC22A4.
- (7Z,10Z,13Z,16Z,19Z)-docosapentaenoyl-CoA + L-carnitine <-> (7Z,10Z,13Z,16Z,19Z)-docosapentaenoylcarnitine + CoA in the mitochondria. MAR02729 (EC 2.3.1.7), encoded by CRAT or CPT2.
- docosahexaenoylcarnitine [mitochondria] + L-carnitine [cytosol] <-> docosahexaenoylcarnitine [cytosol] + L-carnitine [mitochondria]. MAR02731, encoded by SLC22A9 or SLC22A1 or SLC25A20 or SLC25A29 or SLC22A4.
- (4Z,7Z,10Z,13Z,16Z,19Z)-docosahexaenoyl-CoA + L-carnitine <-> CoA + docosahexaenoylcarnitine in the mitochondria. MAR02732 (EC 2.3.1.7), encoded by CRAT or CPT2.
- (11Z,14Z,17Z)-eicosatrienoylcarnitine [cytosol] + L-carnitine [mitochondria] <-> (11Z,14Z,17Z)-eicosatrienoylcarnitine [mitochondria] + L-carnitine [cytosol]. MAR02734, encoded by SLC22A9 or SLC22A1 or SLC25A20 or SLC25A29 or SLC22A4.
- (11Z,14Z,17Z)-eicosatrienoyl-CoA + L-carnitine <-> (11Z,14Z,17Z)-eicosatrienoylcarnitine + CoA in the mitochondria. MAR02735 (EC 2.3.1.7), encoded by CRAT or CPT2.
- 13,16,19-docosatrienoylcarnitine [cytosol] + L-carnitine [mitochondria] <-> 13,16,19-docosatrienoylcarnitine [mitochondria] + L-carnitine [cytosol]. MAR02737, encoded by SLC22A9 or SLC22A1 or SLC25A20 or SLC25A29 or SLC22A4.
- 13,16,19-docosatrienoyl-CoA + L-carnitine <-> 13,16,19-docosatrienoylcarnitine + CoA in the mitochondria. MAR02738 (EC 2.3.1.7), encoded by CRAT or CPT2.
- 10,13,16,19-docosatetraenoylcarnitine [cytosol] + L-carnitine [mitochondria] <-> 10,13,16,19-docosatetraenoylcarnitine [mitochondria] + L-carnitine [cytosol]. MAR02740, encoded by SLC22A9 or SLC22A1 or SLC25A20 or SLC25A29 or SLC22A4.
- 10,13,16,19-docosatetraenoyl-CoA + L-carnitine <-> 10,13,16,19-docosatetraenoylcarnitine + CoA in the mitochondria. MAR02741 (EC 2.3.1.7), encoded by CRAT or CPT2.
- L-carnitine [cytosol] + linoleic-carnitine [mitochondria] <-> L-carnitine [mitochondria] + linoleic-carnitine [cytosol]. MAR02744, encoded by SLC22A9 or SLC22A1 or SLC25A20 or SLC25A29 or SLC22A4.
- gamma-linolenoylcarnitine [mitochondria] + L-carnitine [cytosol] <-> gamma-linolenoylcarnitine [cytosol] + L-carnitine [mitochondria]. MAR02748, encoded by SLC22A9 or SLC22A1 or SLC25A20 or SLC25A29 or SLC22A4.
- CoA + gamma-linolenoylcarnitine <-> gamma-linolenoyl-CoA + L-carnitine in the mitochondria. MAR02750 (EC 2.3.1.7), encoded by CRAT or CPT2.
- eicosatrienoylcarnitine [mitochondria] + L-carnitine [cytosol] <-> eicosatrienoylcarnitine [cytosol] + L-carnitine [mitochondria]. MAR02753, encoded by SLC22A9 or SLC22A1 or SLC25A20 or SLC25A29 or SLC22A4.
- CoA + eicosatrienoylcarnitine <-> dihomo-gamma-linolenoyl-CoA + L-carnitine in the mitochondria. MAR02754 (EC 2.3.1.7), encoded by CRAT or CPT2.
- arachidonyl-carnitine [mitochondria] + L-carnitine [cytosol] <-> arachidonyl-carnitine [cytosol] + L-carnitine [mitochondria]. MAR02757, encoded by SLC22A9 or SLC22A1 or SLC25A20 or SLC25A29 or SLC22A4.
- arachidonyl-carnitine + CoA <-> arachidonyl-CoA + L-carnitine in the mitochondria. palmitoyl-CoA:L-carnitine O-palmitoyltransferase (EC 2.3.1.7), encoded by CRAT or CPT2.
- L-carnitine [cytosol] + ocosatetraenoylcarnitine [mitochondria] <-> L-carnitine [mitochondria] + ocosatetraenoylcarnitine [cytosol]. MAR02760, encoded by SLC22A9 or SLC22A1 or SLC25A20 or SLC25A29 or SLC22A4.
- (7Z,10Z,13Z,16Z)-docosatetraenoyl-CoA + L-carnitine <-> CoA + ocosatetraenoylcarnitine in the mitochondria. MAR02761 (EC 2.3.1.7), encoded by CRAT or CPT2.
- (4Z,7Z,10Z,13Z,16Z)-docosapentaenoylcarnitine [cytosol] + L-carnitine [mitochondria] <-> (4Z,7Z,10Z,13Z,16Z)-docosapentaenoylcarnitine [mitochondria] + L-carnitine [cytosol]. MAR02764, encoded by SLC22A9 or SLC22A1 or SLC25A20 or SLC25A29 or SLC22A4.
- (4Z,7Z,10Z,13Z,16Z)-docosapentaenoyl-CoA + L-carnitine <-> (4Z,7Z,10Z,13Z,16Z)-docosapentaenoylcarnitine + CoA in the mitochondria. MAR02766 (EC 2.3.1.7), encoded by CRAT or CPT2.
- eicosadienoylcarnitine [mitochondria] + L-carnitine [cytosol] <-> eicosadienoylcarnitine [cytosol] + L-carnitine [mitochondria]. MAR02769, encoded by SLC22A9 or SLC22A1 or SLC25A20 or SLC25A29 or SLC22A4.
- (11Z,14Z)-eicosadienoyl-CoA + L-carnitine <-> CoA + eicosadienoylcarnitine in the mitochondria. MAR02770 (EC 2.3.1.7), encoded by CRAT or CPT2.
- (13Z,16Z)-docosadienoylcarnitine [cytosol] + L-carnitine [mitochondria] <-> (13Z,16Z)-docosadienoylcarnitine [mitochondria] + L-carnitine [cytosol]. MAR02772, encoded by SLC22A9 or SLC22A1 or SLC25A20 or SLC25A29 or SLC22A4.
- (13Z,16Z)-docosadienoyl-CoA + L-carnitine <-> (13Z,16Z)-docosadienoylcarnitine + CoA + H+ in the mitochondria. MAR02773 (EC 2.3.1.7), encoded by CRAT or CPT2.
- 10,13,16-docosatrienoylcarnitine [cytosol] + L-carnitine [mitochondria] <-> 10,13,16-docosatrienoylcarnitine [mitochondria] + L-carnitine [cytosol]. MAR02775, encoded by SLC22A9 or SLC22A1 or SLC25A20 or SLC25A29 or SLC22A4.
- 10,13,16-docosatrienoyl-CoA + L-carnitine <-> 10,13,16-docosatrienoylcarnitine + CoA in the mitochondria. MAR02776 (EC 2.3.1.7), encoded by CRAT or CPT2.
- 4,8-dimethylnonanoylcarnitine [cytosol] + L-carnitine [mitochondria] <-> 4,8-dimethylnonanoylcarnitine [mitochondria] + L-carnitine [cytosol]. MAR03520, no gene assigned.
- 4(R),8-dimethyl-nonanoyl-CoA + L-carnitine <-> 4,8-dimethylnonanoylcarnitine + CoA in the mitochondria. MAR03519, no gene assigned.
- 2,6-dimethylheptanoyl-carnitine [cytosol] + L-carnitine [mitochondria] <-> 2,6-dimethylheptanoyl-carnitine [mitochondria] + L-carnitine [cytosol]. MAR08418, no gene assigned.
- 2(S),6-dimethyl-heptanoyl-CoA + L-carnitine <-> 2,6-dimethylheptanoyl-carnitine + CoA in the mitochondria. MAR08417, no gene assigned.
- CoA + linoleic-carnitine -> L-carnitine + linoleoyl-CoA in the mitochondria. MAR02745 (EC 2.3.1.7), encoded by CRAT or CPT2.

Genes: SLC25A20, CRAT, CPT2, CROT, SLC25A29, SLC22A9, SLC22A1, SLC22A4

Subsystem: Carnitine shuttle (mitochondrial)